Glycine, serine, alanine, and threonine metabolism in Acinetobacter baumannii AB 2008 15 70
Subsystem of AGORA2 Acinetobacter baumannii AB 2008 15 70, a genome-scale metabolic model of Acinetobacter baumannii AB 2008 15 70, version 2.01. It holds 22 reactions and 27 genes.

- ammonioacetone + H2O + O2 => Hydrogen peroxide + methylglyoxal + Ammonium in the cytosol. Aminoacetone:Oxygen Oxidoreductase (Deaminating) (Flavin-Containing) (EC 1.4.3.21, 1.4.3.4, 1.4.3.6), encoded by B755_RS0103520.
- L-aspartate + ATP => 4-Phospho-L-aspartate + ADP in the cytosol. aspartate kinase, irreversible, encoded by 1221259.3.3744.peg.
- L-Aspartate 4-semialdehyde + NADP+ + phosphate <=> 4-Phospho-L-aspartate + H+ + NADPH in the cytosol. aspartate-semialdehyde dehydrogenase (EC 1.2.1.11), encoded by 1221259.3.1732_2.peg.
- Choline + NAD+ => betaine aldehyde + H+ + NADH in the cytosol. choline dehydrogenase (EC 1.1.1.-, 1.1.1.1), encoded by B755_RS0113270.
- betaine aldehyde + H2O + NAD+ => glycine betaine + 2 H+ + NADH in the cytosol. betaine-aldehyde dehydrogenase (EC 1.2.1.8), encoded by B755_RS0113265.
- betaine aldehyde + H2O + NADP+ => glycine betaine + 2 H+ + NADPH in the cytosol. betaine-aldehyde dehydrogenase (EC 1.2.1.8), encoded by B755_RS0113265.
- O2 + D-proline => 1-pyrroline-2-carboxylate + Hydrogen peroxide + H+ in the cytosol. pro-D[c]:oxygen oxidoreductase (deaminating) (EC 1.4.3.3), encoded by B755_RS0103875.
- H+ + 3-hydroxypyruvate + NADH <=> D-glycerate + NAD+ in the cytosol. glycerate dehydrogenase (EC 1.1.1.29), encoded by B755_RS0107450.
- H+ + 3-hydroxypyruvate + NADPH <=> D-glycerate + NADP+ in the cytosol. Glycerate dehydrogenase (NADP) (EC 1.1.1.79, 1.1.1.81), encoded by B755_RS0107450.
- L-homoserine + NAD+ <=> L-Aspartate 4-semialdehyde + H+ + NADH in the cytosol. homoserine dehydrogenase (NADH) (EC 1.1.1.3), encoded by 1221259.3.3719.peg or 1221259.3.474.peg.
- L-homoserine + NADP+ <=> L-Aspartate 4-semialdehyde + H+ + NADPH in the cytosol. homoserine dehydrogenase (NADPH) (EC 1.1.1.3), encoded by 1221259.3.3719.peg or 1221259.3.474.peg.
- ATP + L-homoserine => ADP + H+ + O-phosphonato-L-homoserine(2-) in the cytosol. homoserine kinase (EC 2.7.1.39), encoded by 1221259.3.890_6.peg.
- H2O + O-phosphonato-L-homoserine(2-) => phosphate + L-threonine in the cytosol. Threonine Synthase (EC 4.2.3.1), encoded by 1221259.3.473.peg.
- L-threonine => 2-Oxobutanoate + Ammonium in the cytosol. L-Threonine Deaminase (EC 4.3.1.19), encoded by 1221259.3.1054_2.peg or 1221259.3.1134_3.peg or 1221259.3.1916_2.peg or 1221259.3.1917_2.peg.
- 3-Phospho-D-glycerate + NAD+ <=> 3-phosphonatooxypyruvate(3-) + H+ + NADH in the cytosol. 3-Phospho-D-glycerateNAD+ 2-oxidoreductase (EC 1.1.1.95), encoded by 1221259.3.3241.peg.
- 3-phosphonatooxypyruvate(3-) + L-glutamate => 2-Oxoglutarate + O-Phospho-L-serine in the cytosol. Phosphoserine Transaminase (EC 2.6.1.52), encoded by 1221259.3.1831_2.peg.
- H2O + O-Phospho-L-serine => phosphate + L-serine in the cytosol. Phosphoserine Phosphatase (L-Serine) (EC 3.1.3.3), encoded by 1221259.3.1036_4.peg or 1221259.3.1840_4.peg or 1221259.3.2094_4.peg or 1221259.3.3057_4.peg or 1221259.3.49_4.peg.
- L-serine + 5,6,7,8-Tetrahydrofolate <=> Glycine + H2O + 5,10-Methylenetetrahydrofolate in the cytosol. Glycine Hydroxymethyltransferase, Reversible (EC 2.1.2.1), encoded by 1221259.3.1442.peg.
- Glycine + H+ + Lipoylprotein => S-Aminomethyldihydrolipoylprotein + CO2 in the cytosol. glycine-cleavage complex (EC 1.4.4.2), encoded by B755_RS0111225.
- S-Aminomethyldihydrolipoylprotein + 5,6,7,8-Tetrahydrofolate => Dihydrolipolprotein + 5,10-Methylenetetrahydrofolate + Ammonium in the cytosol. glycine cleavage complex (EC 2.1.2.10), encoded by unknown gene and B755_RS0101130.
- Dihydrolipolprotein + NAD+ => H+ + Lipoylprotein + NADH in the cytosol. glycine-cleavage complex (EC 1.8.1.4), encoded by B755_RS0107105 or (B755_RS0101130 and B755_RS0111225) or (B755_RS0101130 and unknown genes.
- D-serine => Ammonium + Pyruvate in the cytosol. d_Serine deaminase (EC 4.3.1.18), encoded by B755_RS0111735.